Path2Models BMID000000141520: Penicillin and cephalosporin biosynthesis
Organism: Moraxella catarrhalis (strain RH4)
1 reaction and 1 gene.
The model assigns no subsystems; reactions are grouped by the KEGG pathway of their KEGG reaction, so a group may be only a fragment of its pathway. Arrows are two-way because the pipeline did not curate directions.

- H2O + penicillin ⇌ penicilloic acid in the intracellular. Penicillin hydrolase (EC 3.5.2.6), encoded by MCR_1591. KEGG R06363.